Folate biosynthesis - Mycoplasmoides gallisepticum WI01_2001.043-13-2P
KEGG pathway mgw00790
Organism: Mycoplasmoides gallisepticum WI01_2001.043-13-2P (Prokaryotes > Bacteria > Mycoplasmatota > Mycoplasmoides)
Derived from the reference map by orthology, which does not show that the pathway is active here.
Class: Metabolism > Metabolism of cofactors and vitamins

Reactions
  GTP => Formamidopyrimidine nucleoside triphosphate. GTP + H2O <=> Formamidopyrimidine nucleoside triphosphate (R00428, EC 3.5.4.16). Catalysed by GTP cyclohydrolase I: HFMG01WIA_2875.
  Formamidopyrimidine nucleoside triphosphate => 2,5-Diaminopyrimidine nucleoside triphosphate. Formamidopyrimidine nucleoside triphosphate + H2O <=> 2,5-Diaminopyrimidine nucleoside triphosphate + Formate (R05046, EC 3.5.4.16). Catalysed by GTP cyclohydrolase I: HFMG01WIA_2875.
  2,5-Diaminopyrimidine nucleoside triphosphate <=> 2,5-Diamino-6-(5'-triphosphoryl-3',4'-trihydroxy-2'-oxopentyl)-amino-4-oxopyrimidine (R05048, EC 3.5.4.16). Catalysed by GTP cyclohydrolase I: HFMG01WIA_2875.
  2,5-Diamino-6-(5'-triphosphoryl-3',4'-trihydroxy-2'-oxopentyl)-amino-4-oxopyrimidine => 7,8-Dihydroneopterin 3'-triphosphate. 7,8-Dihydroneopterin 3'-triphosphate + H2O <=> 2,5-Diamino-6-(5'-triphosphoryl-3',4'-trihydroxy-2'-oxopentyl)-amino-4-oxopyrimidine (R04639, EC 3.5.4.16). Catalysed by GTP cyclohydrolase I: HFMG01WIA_2875.
